One subsystem of Path2Models BMID000000142097, a genome-scale metabolic model of Sulfolobus acidocaldarius N8: 9 reactions and 8 genes.
The model assigns no subsystems; reactions are grouped by the KEGG pathway of their KEGG reaction, so a group may be only a fragment of its pathway. Arrows are two-way because the pipeline did not curate directions.

1. 4-hydroxy-3-polyprenylbenzoate carboxy-lyase, EC 4.1.1.-
   H(+) + 4-Hydroxy-3-polyprenylbenzoate <=> CO(2) + 2-Polyprenylphenol  (intracellular)
   Genes: SACN8_RS04095 or SACN8_RS06765

2. 3-octaprenyl-4-hydroxybenzoate carboxy-lyase, EC 4.1.1.-
   H(+) + 4-hydroxy-3-octaprenylbenzoate <=> CO(2) + 2-octaprenylphenol  (intracellular)
   Genes: SACN8_RS04095 or SACN8_RS06765

3. R06859, EC 2.1.1.163
   H(+) + Phylloquinone + S-adenosyl-L-homocysteine <=> S-adenosyl-L-methionine + demethylphylloquinone  (intracellular)
   Genes: SACN8_RS09145

4. S-adenosyl-L-methione:demethylmenaquinone methyltransferase, EC 2.1.1.163
   H(+) + S-adenosyl-L-homocysteine + Menaquinone <=> S-adenosyl-L-methionine + 2-Demethylmenaquinone  (intracellular)
   Genes: SACN8_RS09145

5. R08774, EC 2.1.1.201
   S-adenosyl-L-homocysteine + 2-Polyprenyl-3-methyl-6-methoxy-1,4-benzoquinone <=> S-adenosyl-L-methionine + 2-Polyprenyl-6-methoxy-1,4-benzoquinone  (intracellular)
   Genes: SACN8_RS09145

6. methyltransferase, EC 2.1.1.163, 2.1.1.201
   H(+) + S-adenosyl-L-homocysteine + 2-Octaprenyl-3-methyl-6-methoxy-1,4-benzoquinone <=> S-adenosyl-L-methionine + 6-methoxy-2-octaprenyl-1,4-benzoquinone  (intracellular)
   Genes: SACN8_RS09145

7. L-tyrosine:2-oxoglutarate aminotransferase, EC 2.6.1.1, 2.6.1.5, 2.6.1.57, 2.6.1.9
   2-oxoglutarate + L-tyrosine zwitterion <=> 3-(4-hydroxyphenyl)pyruvate + L-glutamate  (intracellular)
   Genes: SACN8_RS06835 or SACN8_RS02200 or hisC

8. Polyisopentenylpyrolinate:4-hydroxybenzoate nonaprenyltransferase, EC 2.5.1.-, 2.5.1.39
   H(+) + diphosphate(3-) + 4-Hydroxy-3-polyprenylbenzoate <=> 4-hydroxybenzoate + all-trans-Polyprenyl diphosphate  (intracellular)
   Genes: SACN8_RS07460 or SACN8_RS11045

9. all-trans-octaprenyl-diphosphate:4-hydroxybenzoate 3-octaprenyltransferase, EC 2.5.1.-, 2.5.1.39
   4-hydroxybenzoate + all-trans-Octaprenyl diphosphate <=> diphosphate(3-) + 4-hydroxy-3-octaprenylbenzoate  (intracellular)
   Genes: SACN8_RS07460 or SACN8_RS11045

Subsystem: Ubiquinone and other terpenoid-quinone biosynthesis